. (ModelSEED/MicrobiomeNotebooks): Histidine metabolism
Organism: Granulicatella adiacens ATCC 49175
9 reactions and 1 gene.
The model file names no subsystems; reactions are grouped by the subsystem or pathway that their identifiers have in BiGG, VMH, KEGG or MetaCyc, so a group may be only a fragment of its pathway.

1. N-Formyl-L-glutamate amidohydrolase (rxn00375_c0), EC 3.5.1.68
   H2O + N-Formyl-L-glutamate <=> L-Glutamate + Formate  (cytosol)
   Genes: DELAEA_07500

2. 5-Amino-2-oxopentanoate:2-oxoglutarate aminotransferase (rxn02320_c0), EC 2.6.1.9
   imidazole acetol-phosphate + L-Glutamate => L-histidinol-phosphate + 2-Oxoglutarate  (cytosol)

3. L-Histidinol-phosphate phosphohydrolase (rxn02160_c0), EC 3.1.3.15
   H2O + L-histidinol-phosphate => L-Histidinol + Phosphate  (cytosol)

4. 1-(5-phospho-D-ribosyl)-ATP:diphosphate phospho-alpha-D-ribosyl-transferase (rxn00789_c0), EC 2.4.2.17
   ATP + PRPP => Phosphoribosyl-ATP + PPi + H+  (cytosol)

5. Phosphoribosyl-ATP pyrophosphohydrolase (rxn02834_c0), EC 3.6.1.31
   H2O + Phosphoribosyl-ATP => PPi + 2 H+ + Phosphoribosyl-AMP  (cytosol)

6. 1-(5-phospho-D-ribosyl)-AMP 1,6-hydrolase (rxn02835_c0), EC 3.5.4.19
   Phosphoribosyl-AMP + H2O => phosphoribosylformiminoaicar-phosphate  (cytosol)

7. N-(5'-Phospho-D-ribosylformimino)-5-amino-1- (5''-phospho-D-ribosyl)-4-imidazolecarboxamide ketol-isomerase (rxn03175_c0), EC 5.3.1.16
   H+ + phosphoribosylformiminoaicar-phosphate => phosphoribulosylformimino-AICAR-phosphate  (cytosol)

8. Imidazole-glycerol-3-phosphate synthase (rxn03135_c0), EC 2.4.2.-, 4.1.3.-, 4.3.2.10
   L-Glutamine + phosphoribulosylformimino-AICAR-phosphate => D-erythro-imidazol-glycerol-phosphate + L-Glutamate + 2 H+ + AICAR  (cytosol)

9. D-erythro-1-(Imidazol-4-yl)glycerol 3-phosphate hydro-lyase (rxn02473_c0), EC 4.2.1.19
   D-erythro-imidazol-glycerol-phosphate => H2O + imidazole acetol-phosphate  (cytosol)